One subsystem of KBase model GCF_000299235.1, a genome-scale metabolic model of Leptospirillum ferriphilum ML-04: 12 reactions and 6 genes.
The model file names no subsystems; reactions are grouped by the subsystem or pathway that their identifiers have in BiGG, VMH, KEGG or MetaCyc, so a group may be only a fragment of its pathway.

1. dimethyallyl diphosphate:NADP+ oxidoreductase, EC 1.17.1.2
   NADPH + H+ + 1-Hydroxy-2-methyl-2-butenyl 4-diphosphate → H2O + NADP + DMAPP  (cytosol)
   Genes: LFML04_RS04150

2. Dimethylallyl-diphosphate:isopentenyl-diphosphate, EC 2.5.1.1
   Isopentenyldiphosphate + DMAPP → PPi + H+ + Geranyldiphosphate  (cytosol)
   Genes: LFML04_RS04455

3. Geranyl-diphosphate:isopentenyl-diphosphate geranyltrans-transferase, EC 2.5.1.10
   Isopentenyldiphosphate + Geranyldiphosphate → PPi + H+ + Farnesyldiphosphate  (cytosol)
   Genes: LFML04_RS04455

4. Undecaprenyl diphosphate synthase, EC 2.5.1.31
   8 Isopentenyldiphosphate + Farnesyldiphosphate ⇌ 8 PPi + 8 H+ + Bactoprenyl diphosphate  (cytosol)
   Genes: LFML04_RS10430

5. (2E,6E)-farnesyl-diphosphate:isopentenyl-diphosphate farnesyltranstransferase (adding 3 isopentenyl units), EC 2.5.1.83
   3 Isopentenyldiphosphate + Farnesyldiphosphate → 3 PPi + 3 H+ + all-trans-Hexaprenyl diphosphate  (cytosol)

6. 1-Deoxy-D-xylulose-5-phosphate isomeroreductase, EC 1.1.1.267
   NADP + 2-C-methyl-D-erythritol4-phosphate ⇌ NADPH + H+ + 1-deoxy-D-xylulose5-phosphate  (cytosol)
   Genes: LFML04_RS10420

7. 1-hydroxy-2-methyl-2-(E)-butenyl 4-diphosphate reductase (dmpp), EC 1.17.1.2
   NADH + H+ + 1-Hydroxy-2-methyl-2-butenyl 4-diphosphate → H2O + NAD + DMAPP  (cytosol)
   Genes: LFML04_RS04150

8. isopentenyl-diphosphate:NAD+ oxidoreductase, EC 1.17.1.2
   NADH + H+ + 1-Hydroxy-2-methyl-2-butenyl 4-diphosphate → H2O + NAD + Isopentenyldiphosphate  (cytosol)
   Genes: LFML04_RS04150

9. isopentenyl-diphosphate:NAD(P)+ oxidoreductase, EC 1.17.1.2
   NADPH + H+ + 1-Hydroxy-2-methyl-2-butenyl 4-diphosphate → H2O + NADP + Isopentenyldiphosphate  (cytosol)
   Genes: LFML04_RS04150

10. CTP: 2-C-Methyl-D-erythritol 4-phosphate cytidylyltransferase, EC 2.7.7.60
   CTP + 2-C-methyl-D-erythritol4-phosphate → PPi + 4--cytidine5-diphospho-2-C-methyl-D-erythritol  (cytosol)

11. ATP:4-(Cytidine 5'-diphospho)-2-C-methyl-D-erythritol 2-phosphotransferase, EC 2.7.1.148
   ATP + 4--cytidine5-diphospho-2-C-methyl-D-erythritol ⇌ ADP + H+ + 2-phospho-4--cytidine5-diphospho-2-C-methyl-D-erythritol  (cytosol)
   Genes: LFML04_RS07850

12. 2-Phospho-4-(cytidine 5'-diphospho)-2-C-methyl-D-erythritol CMP-lyase (cyclizing), EC 4.6.1.12
   2-phospho-4--cytidine5-diphospho-2-C-methyl-D-erythritol ⇌ CMP + 2-C-methyl-D-erythritol2-4-cyclodiphosphate  (cytosol)
   Genes: LFML04_RS06080

Genes: LFML04_RS04150, LFML04_RS10420, LFML04_RS06080, LFML04_RS07850, LFML04_RS04455, LFML04_RS10430

Subsystem: Terpenoid backbone biosynthesis